One subsystem of BiGGr 562_22307, a genome-scale metabolic model of Escherichia coli (genome 562.22307): 9 reactions and 13 genes.

- L-alanine <=> D-alanine in the cytosol. alanine racemase (EC 5.1.1.1), encoded by KLFKNNHE_00778 or KLFKNNHE_03180.
- FAD + D-alanine + H2O => FADH2(2-) + ammonium + pyruvate in the cytosol. D-Amino acid dehydrogenase, encoded by KLFKNNHE_00777.
- 2-oxoglutarate(2-) + L-alanine <=> L-glutamate(1-) + pyruvate in the cytosol. L-alanine transaminase (EC 2.6.1.2), encoded by KLFKNNHE_00217 or KLFKNNHE_04991.
- 2-oxoglutarate(2-) + L-aspartate(1-) <=> L-glutamate(1-) + oxaloacetate(2-) in the cytosol. aspartate transaminase (EC 2.6.1.1), encoded by KLFKNNHE_00484 or KLFKNNHE_03179.
- L-asparagine + H2O => L-aspartate(1-) + ammonium in the periplasm. L-asparaginase (EC 3.5.1.1, 3.5.1.38, 3.5.5.4), encoded by KLFKNNHE_04412.
- L-aspartate(1-) => fumarate(2-) + ammonium in the cytosol. L-aspartase (EC 4.3.1.1), encoded by KLFKNNHE_03027.
- L-asparagine + H2O => L-aspartate(1-) + ammonium in the cytosol. L-asparaginase (EC 3.5.1.1, 3.5.1.38, 3.5.5.4), encoded by KLFKNNHE_01440 or KLFKNNHE_01906.
- L-aspartate(1-) + ATP(4-) + ammonium => adenosine 5'-monophosphate(2-) + L-asparagine + hydron + diphosphate(3-) in the cytosol. asparagine synthetase (EC 6.3.1.1, 6.3.5.4), encoded by KLFKNNHE_03514 or KLFKNNHE_02077.
- L-aspartate(1-) + ATP(4-) + L-glutamine + H2O => adenosine 5'-monophosphate(2-) + L-asparagine + L-glutamate(1-) + hydron + diphosphate(3-) in the cytosol. asparagine synthase (glutamine-hydrolysing) (EC 6.3.5.4), encoded by KLFKNNHE_02077.

Genes: KLFKNNHE_00778, KLFKNNHE_03180, KLFKNNHE_00217, KLFKNNHE_04991, KLFKNNHE_00484, KLFKNNHE_03179, KLFKNNHE_03027, KLFKNNHE_01440, KLFKNNHE_01906, KLFKNNHE_03514, KLFKNNHE_02077, KLFKNNHE_04412, KLFKNNHE_00777

Subsystem: Alanine and Aspartate Metabolism